MetaCyc:photorespiration III in an organism or community that the file does not name
Subsystem of Model Exported from COBRA Toolbox (emilpaulitz/PCM), a genome-scale metabolic model of an organism or community that the file does not name. It holds 3 reactions and 8 genes.

reaction | equation | compartment | EC | gene rule | PMID
RuBisCO | O2, oxygen + Ribulose 1,5-bisphosphate + 3 rubisco carboxylation/oxygenation constraint → 2 H+, proton + 3-Phosphoglycerate + 2-Phosphoglycolate | chloroplast | 4.1.1.39 | ((lcl_NC_033798.1_prot_XP_020268437.1_1872 or rbcL_GeneID:33018184_ribulose_1) and At1g67090) or ((lcl_NC_033798.1_prot_XP_020268437.1_1872 or rbcL_GeneID:33018184_ribulose_1) and At5g38410) or ((lcl_NC_033798.1_prot_XP_020268437.1_1872 or rbcL_GeneID:33018184_ribulose_1) and At5g38420) or ((lcl_NC_033798.1_prot_XP_020268437.1_1872 or rbcL_GeneID:33018184_ribulose_1) and At5g38430) | -
2-phosphoglycolate phosphohydrolase | H2O, water + 2-Phosphoglycolate → Orthophosphate + Glycolate | chloroplast | 3.1.3.18 | LOC109830563 or lcl_NC_033795.1_prot_XP_020253452.1_1358 | -
D-glycerate:NAD+ 2-oxidoreductase | Nicotinamide adenine dinucleotide + Glycerate ⇌ Nicotinamide adenine dinucleotide - reduced + Hydroxypyruvate | chloroplast | 1.1.1.26, 1.1.1.29, 1.1.1.81 | - | -

Genes: LOC109830563, lcl_NC_033795.1_prot_XP_020253452.1_1358, lcl_NC_033798.1_prot_XP_020268437.1_1872, rbcL_GeneID:33018184_ribulose_1, At1g67090, At5g38410, At5g38420, At5g38430